Pathway: Sulfur cycle - Chlamydia trachomatis G/9301
KEGG pathway ctv01320
Organism: Chlamydia trachomatis G/9301 (Prokaryotes > Bacteria > Chlamydiota > Chlamydia)
Projected from a reference pathway through KEGG orthologs, so not all of it need apply to this organism.
Class: Pathway map

Reactions:
  Sulfite => Hydrogen sulfide. Hydrogen sulfide + 3 NADP+ + 3 H2O <=> Sulfite + 3 NADPH + 3 H+ (R00858, EC 1.8.1.2). Catalysed by sulfite reductase (NADPH) flavoprotein alpha-component: CTG9301_02265.
